One subsystem of Generated by homology with MetaCyc database (JunGeng/Microbiota-D3), a genome-scale metabolic model of Streptococcus salivarius: 4 reactions and 5 genes.

reaction | equation | compartment | EC | gene rule | PMID
carbonic anhydrase;carbonate dehydratase;beta-carbonic anhydrase | hydrogencarbonate + H+ ⇌ CO2 + H2O | system | 4.2.1.1 | WP_038676691.1 | 2433278
alanine aminotransferase;alanine:2-oxoglutarate aminotransferase;alanine transaminase;glutamatemdashpyruvate aminotransferase;L-alanine:2-oxoglutarate aminotransferase | 2-oxoglutarate + L-alanine ⇌ L-glutamate + pyruvate | system | 2.6.1.2 | WP_002884715.1 or WP_038676550.1 | -
aspartate aminotransferase;aspartate transaminase | 2-oxoglutarate + L-aspartate ⇌ L-glutamate + oxaloacetate | system | 2.6.1.1 | WP_013990479.1 | -
phosphoenolpyruvate carboxylase | hydrogencarbonate + phosphoenolpyruvate → oxaloacetate + phosphate | system | 4.1.1.31 | WP_038675726.1 | -

Subsystem: C4 photosynthetic carbon assimilation cycle, PEPCK type